Threonine and Lysine Metabolism in Rubrobacter radiotolerans RSPS 4
Subsystem of EMBL GEMs Rubrobacter radiotolerans RSPS 4, a genome-scale metabolic model of Rubrobacter radiotolerans RSPS 4. It holds 13 reactions and 18 genes.
The model file names no subsystems; reactions are grouped by the subsystem or pathway that their identifiers have in BiGG, VMH, KEGG or MetaCyc, so a group may be only a fragment of its pathway.

- L-Aspartate + ATP ⇌ 4-Phospho-L-aspartate + ADP in the cytosol. Aspartate kinase (EC 2.7.2.4), encoded by WP_038681164.1 or WP_038683257.1 or WP_051589404.1.
- L-Aspartate 4-semialdehyde + NADP+ + Phosphate ⇌ 4-Phospho-L-aspartate + H+ + NADPH in the cytosol. Aspartate-semialdehyde dehydrogenase (EC 1.2.1.11), encoded by WP_038681166.1.
- L-Allo-threonine + NADP+ ⇌ L-2-Amino-3-oxobutanoate + H+ + NADPH in the cytosol. L-allo-threonine dehydrogenase (EC 1.1.1.381), encoded by WP_038682733.1 or WP_051589284.1.
- L-Homoserine + NADP+ ⇌ L-Aspartate 4-semialdehyde + H+ + NADPH in the cytosol. Homoserine dehydrogenase (NADPH) (EC 1.1.1.3), encoded by WP_038681164.1.
- L-Aspartate 4-semialdehyde + Pyruvate → 2,3-Dihydrodipicolinate + H+ + 2 H2O in the cytosol. Dihydrodipicolinate synthase, encoded by WP_038683258.1.
- 2,3-Dihydrodipicolinate + H+ + NADPH → NADP+ + 2,3,4,5-Tetrahydrodipicolinate in the cytosol. Dihydrodipicolinate reductase (NADPH) (EC 1.3.1.26), encoded by WP_038683260.1.
- H2O + Succinyl-CoA + 2,3,4,5-Tetrahydrodipicolinate → CoA + N-Succinyl-2-L-amino-6-oxoheptanedioate in the cytosol. Tetrahydrodipicolinate succinylase (EC 2.3.1.117), encoded by WP_038683282.1.
- 2-Oxoglutarate + N-Succinyl-LL-2,6-diaminoheptanedioate ⇌ L-Glutamate + N-Succinyl-2-L-amino-6-oxoheptanedioate in the cytosol. Succinyldiaminopimelate transaminase (EC 2.6.1.17), encoded by WP_051589971.1 or WP_084264118.1.
- ATP + L-Homoserine → ADP + H+ + O-Phospho-L-homoserine in the cytosol. Homoserine kinase (EC 2.7.1.39), encoded by WP_051589181.1.
- H2O + O-Phospho-L-homoserine → Phosphate + L-Threonine in the cytosol. Threonine synthase (EC 4.2.3.1), encoded by WP_038680121.1.
- H2O + N-Succinyl-LL-2,6-diaminoheptanedioate → LL-2,6-Diaminoheptanedioate + Succinate in the cytosol. Succinyl-diaminopimelate desuccinylase (EC 3.5.1.18), encoded by WP_038683098.1 or WP_038683284.1 or WP_084263826.1.
- LL-2,6-Diaminoheptanedioate ⇌ Meso-2,6-Diaminoheptanedioate in the cytosol. Diaminopimelate epimerase (EC 5.1.1.7), encoded by WP_038683263.1.
- Meso-2,6-Diaminoheptanedioate + H+ → CO2 + L-Lysine in the cytosol. Diaminopimelate decarboxylase (EC 4.1.1.20), encoded by WP_038683279.1.